AGORA2 Salmonella enterica subsp salamae str 3588 07: Others
Organism: Salmonella enterica subsp salamae str 3588 07
8 reactions and 14 genes.

- L-Carnitinyl-CoA <=> crotonobetainyl-CoA + H2O in the cytosol. Carnityl-CoA dehydratse (EC 4.2.1.149), encoded by WP_000004389.1 or SASAL_RS07400.
- 2,3-Dihydroxybenzoate + ATP + H+ => (2,3-Dihydroxybenzoyl)adenylate + Diphosphate in the cytosol. 2,3-dihydroxybenzoate adenylate synthase (EC 2.7.7.58), encoded by SASAL_RS04400.
- Malonate + H+ => Acetate + CO2 in the cytosol. Malonate decarboxylase (EC 4.1.1.89), encoded by SASAL_RS13460 and SASAL_RS13465 and SASAL_RS13470 and unknown genes and SASAL_RS13450 and unknown gene.
- L-Arginyl-Protein + H2O + H+ <=> Ammonium + Protein L-citrulline in the cytosol. Protein arginine iminohydrolase, encoded by SASAL_RS05160.
- NADP+ + Protein dithiol <=> H+ + NADPH + Protein disulfide in the cytosol. NADPH protein-disulfide oxidoreductase, encoded by SASAL_RS09220.
- Ubiquinone-8 + Tricarballylate => cis-Aconitate + Ubiquinol-8 in the cytosol. Tricarballylate oxidase, encoded by SASAL_RS03950 and SASAL_RS03955.
- ATP + Dephospho-CoA + H+ <=> Adenine + 2-(5-triphosphoribosyl)-3-dephospho-CoA in the cytosol. triphosphoribosyl-dephospho-CoA synthase, encoded by SASAL_RS18210 or WP_000706208.1.
- H2O + Peptide-L-methionine + Oxidized thioredoxin <=> Peptide-L-methionine (R)-S-oxide + Reduced thioredoxin in the cytosol. Peptide-methionine thioredoxin-disulfide S-oxidoreductase, encoded by SASAL_RS24810.

Genes: WP_000004389.1, SASAL_RS07400, SASAL_RS04400, SASAL_RS13460, SASAL_RS13465, SASAL_RS13470, SASAL_RS13450, SASAL_RS05160, SASAL_RS09220, SASAL_RS03950, SASAL_RS03955, SASAL_RS18210, WP_000706208.1, SASAL_RS24810